NT5074 (franciscozorrilla/melanie_screen_GEMs): Murein Biosynthesis
Organism: an organism or community that the file does not name
15 reactions and 8 genes.
The model file names no subsystems; reactions are grouped by the subsystem or pathway that their identifiers have in BiGG, VMH, KEGG or MetaCyc, so a group may be only a fragment of its pathway.

reaction | equation | compartment | EC | gene rule | PMID
N-Acetylneuraminate pyruvate-lyase | N-Acetyl-D-mannosamine + H2O + Phosphoenolpyruvate => N-Acetylneuraminate + Phosphate | cytosol | 2.5.1.56 | NZ_CP050956_1_2640 | -
Murein D,D-carboxypeptidase (murein5p3p) (periplasm) | H2O + Two linked disacharide pentapeptide and tripeptide murein units (uncrosslinked, middle of chain) => D-Alanine + Two linked disacharide tetrapeptide and tripeptide murein units (uncrosslinked, middle of chain) | periplasm | 3.4.16.4 | NZ_CP050956_1_1843 | -
Murein L,D-carboxypeptidase (murein4p3p) (periplasm) | H2O + Two linked disacharide tetrapeptide and tripeptide murein units (uncrosslinked, middle of chain) => D-Alanine + Two linked disacharide tripeptide murein units (uncrosslinked, middle of chain) | periplasm | 3.4.17.13 | - | -
Murein polymerizing transglycosylase | 2 Undecaprenyl-diphospho-N-acetylmuramoyl-(N-acetylglucosamine)-L-ala-D-glu-meso-2,6-diaminopimeloyl-D-ala-D-ala [cytosol] => 2 H+ [cytosol] + 2 Undecaprenyl diphosphate [cytosol] + Two linked disacharide pentapeptide murein units (uncrosslinked, middle of chain) [periplasm] | several | - | NZ_CP050956_1_163 or NZ_CP050956_1_3392 or NZ_CP050956_1_4191 or NZ_CP050956_1_977 | -
Murein crosslinking transpeptidase 1A:(A2pm->D-ala) (periplasm) | Two linked disacharide pentapeptide murein units (uncrosslinked, middle of chain) => D-Alanine + Two disacharide linked murein units, pentapeptide crosslinked tetrapeptide (A2pm->D-ala) (middle of chain) | periplasm | - | NZ_CP050956_1_231 or NZ_CP050956_1_4191 | -
Murein D,D-carboxypeptidase (murein5px4p) (periplasm) | H2O + Two disacharide linked murein units, pentapeptide crosslinked tetrapeptide (A2pm->D-ala) (middle of chain) => D-Alanine + Two disacharide linked murein units, tetrapeptide corsslinked tetrapeptide (A2pm->D-ala) (middle of chain) | periplasm | 3.4.16.4 | NZ_CP050956_1_1843 | -
Murein L,D-carboxypeptidase (murein5px4p) (periplasm) | H2O + Two disacharide linked murein units, pentapeptide crosslinked tetrapeptide (A2pm->D-ala) (middle of chain) => D-Alanyl-D-alanine + Two disacharide linked murein units, tripeptide crosslinked tetrapeptide (A2pm->D-ala) (middle of chain) | periplasm | 3.4.17.13 | - | -
Murein crosslinking transpeptidase 1B:(A2pm->A2pm) (periplasm) | Two linked disacharide pentapeptide murein units (uncrosslinked, middle of chain) => D-Alanyl-D-alanine + Two disacharide linked murein units, pentapeptide corsslinked tripeptide (A2pm->A2pm) (middle of chain) | periplasm | - | NZ_CP050956_1_231 or NZ_CP050956_1_4191 | -
Murein L,D-carboxypeptidase (murein5px3p) (periplasm) | H2O + Two disacharide linked murein units, pentapeptide corsslinked tripeptide (A2pm->A2pm) (middle of chain) => D-Alanyl-D-alanine + Two disacharide linked murein units, tripeptide crosslinked tripeptide (A2pm->A2pm) (middle of chain) | periplasm | 3.4.17.13 | - | -
Murein D,D-carboxypeptidase (murein5p5p) (periplasm) | H2O + Two linked disacharide pentapeptide murein units (uncrosslinked, middle of chain) => D-Alanine + Two linked disacharide pentapeptide and tetrapeptide murein units (uncrosslinked, middle of chain) | periplasm | 3.4.16.4 | NZ_CP050956_1_1843 | -
Murein D,D-carboxypeptidase (murein5p4p) (periplasm) | H2O + Two linked disacharide pentapeptide and tetrapeptide murein units (uncrosslinked, middle of chain) => D-Alanine + Two linked disacharide tetrapeptide murein units (uncrosslinked, middle of chain) | periplasm | 3.4.16.4 | NZ_CP050956_1_1843 | -
Murein L,D-carboxypeptidase (murein4p4p) (periplasm) | H2O + Two linked disacharide tetrapeptide murein units (uncrosslinked, middle of chain) => D-Alanine + Two linked disacharide tetrapeptide and tripeptide murein units (uncrosslinked, middle of chain) | periplasm | 3.4.17.13 | - | -
Murein polymerizing transglycosylase 2 (three linked units) | Undecaprenyl-diphospho-N-acetylmuramoyl-(N-acetylglucosamine)-L-ala-D-glu-meso-2,6-diaminopimeloyl-D-ala-D-ala [cytosol] + Two linked disacharide pentapeptide murein units (uncrosslinked, middle of chain) [periplasm] => H+ [cytosol] + Undecaprenyl diphosphate [cytosol] + Three linked disacharide pentapeptide murein units (uncrosslinked, middle of chain) [periplasm] | several | - | NZ_CP050956_1_3392 or NZ_CP050956_1_3516 or NZ_CP050956_1_4191 | -
Murein crosslinking transpeptidase 1A:(A2pm->D-ala) (periplasm) | Three linked disacharide pentapeptide murein units (uncrosslinked, middle of chain) => 2 D-Alanine + Three disacharide linked murein units (pentapeptide crosslinked tetrapeptide (A2pm->D-ala) tetrapeptide corsslinked tetrapeptide (A2pm->D-ala)) (middle of chain) | periplasm | - | NZ_CP050956_1_231 or NZ_CP050956_1_4191 | -
Murein D,D-carboxypeptidase (murein5px4px4p) (periplasm) | H2O + Three disacharide linked murein units (pentapeptide crosslinked tetrapeptide (A2pm->D-ala) tetrapeptide corsslinked tetrapeptide (A2pm->D-ala)) (middle of chain) => D-Alanine + Three disacharide linked murein units (tetrapeptide crosslinked tetrapeptide (A2pm->D-ala) & tetrapeptide corsslinked tetrapeptide (A2pm->D-ala)) (middle of chain) | periplasm | 3.4.16.4 | NZ_CP050956_1_1843 | -

Genes: NZ_CP050956_1_2640, NZ_CP050956_1_231, NZ_CP050956_1_4191, NZ_CP050956_1_1843, NZ_CP050956_1_163, NZ_CP050956_1_3392, NZ_CP050956_1_977, NZ_CP050956_1_3516